2702.489 (emmamglass/bacterialvaginosis_interactions): Thiamine metabolism
Organism: Gardnerella vaginalis
6 reactions and 4 genes.
The model file names no subsystems; reactions are grouped by the subsystem or pathway that their identifiers have in BiGG, VMH, KEGG or MetaCyc, so a group may be only a fragment of its pathway.
Identifiers like gvh:HMPREF9231_0090 are KEGG genes, often of other species, which seem to stand in for this genome's matching genes.

reaction | equation | compartment | EC | gene rule | PMID
rxn31983_c: Hydroxyethylthiazole Kinase | 4-Methyl-5--2-hydroxyethyl-thiazole + ATP <-> 4-Methyl-5--2-phosphoethyl-thiazole + ADP + H+ | cytosol | 2.7.1.50 | gvh:HMPREF9231_0090 | -
rxn28046_c: Hydroxymethylpyrimidine Kinase (Phosphorylating) | Toxopyrimidine + ATP <-> ADP + H+ + 4-Amino-5-phosphomethyl-2-methylpyrimidine | cytosol | 2.7.1.49 | gvg:HMPREF0421_20209 | -
rxn28109_c: Hydroxymethylpyrimidine Phosphokinase | 4-Amino-5-phosphomethyl-2-methylpyrimidine + ATP <-> 4-Amino-2-methyl-5-diphosphomethylpyrimidine + ADP | cytosol | 2.7.4.7 | gvg:HMPREF0421_20209 | -
rxn32226_c: Thiamine Pyrophosphokinase | Thiamin + ATP <-> TPP + AMP + H+ | cytosol | 2.7.6.2 | gvg:HMPREF0421_21167 | -
rxn31790_c: Thiamin Diphosphate Phosphohydrolase | H2O + TPP <-> Phosphate + H+ + Thiamine phosphate | cytosol | 3.6.1.15 | psuu:Psuf_007680 | -
rxn33098_c: Rxnqt-4191.D | Thiamine phosphate + H2O -> Phosphate + H+ + Thiamin | cytosol | 3.1.3.-, 3.1.3.100, 3.1.3.2 | psuu:Psuf_007680 | -